One subsystem of AGORA2 Streptococcus oralis SK100, a genome-scale metabolic model of Streptococcus oralis SK100, version 2.01: 5 reactions and 6 genes.

1. CMP-N-acetylneuraminate:alpha-N-acetylneuraminyl-2,3-beta-D-galactoside alpha-2,8-N-acetylneuraminyltransferase
   CMP-N-acetyl-beta-neuraminate(2-) + alpha-N-acetylneuraminosyl-(2->3)-beta-D-galactosyl-(1->4)-beta-D-glucosylceramide(1-) <-> CMP + GD3 + H+  (cytosol)
   Genes: HMPREF1114_RS04795

2. CMP-N-acetylneuraminate:alpha-N-acetylneuraminyl-2,3-beta-D-galactoside alpha-2,8-N-acetylneuraminyltransferase
   alpha-N-Acetylneuraminyl-2,3-beta-D-galactosyl-R + CMP-N-acetyl-beta-neuraminate(2-) <-> alpha-N-Acetylneuraminyl-2,8-alpha-N-acetylneuraminyl-2,3-beta-D- galactosyl-R + CMP + H+  (cytosol)
   Genes: HMPREF1114_RS04795

3. Acylneuraminyl hydrolase
   N-acetylneuraminate + GT1b <-> GQ1 + H2O  (cytosol)
   Genes: HMPREF1114_RS12000

4. Acylneuraminyl hydrolase
   N-acetylneuraminate + D-galactosyl-N-acylsphingosine + H+ <-> N-Acetylneuraminyl-Galactosylceramide + H2O  (cytosol)
   Genes: HMPREF1114_RS12000

5. D-Galactosyl-N-acetyl-D-galactosaminyl-(N-acetylneuraminyl)-D- galactosyl-D-glucosylceramide galactohydrolase
   ganglioside GM1 + H2O <-> N-Acetyl-D-galactosaminyl-1,4-beta-N-acetylneuraminyl-2,3-alpha-D- galactosyl-1,4-beta-D-glucosylceramide + D-Galactose  (cytosol)
   Genes: WP_000410711.1 or HMPREF1114_RS03475 or WP_000196628.1 or HMPREF1114_RS04470

Subsystem: N-glycan degradation